De Novo Triacylglycerol Biosynthesis TG(i-22:0/12:0/i-17:0) (SMP0111501, PW112544)

Organism: Bos taurus
Category: Metabolic
Propagated by homology from PW042535

Description
A triglyceride (TG, triacylglycerol, TAG, or triacylglyceride) is an ester derived from glycerol and three fatty acids. Triglycerides are the main constituents of body fat in humans and other animals, as well as vegetable fat. They are also present in the blood to enable the bidirectional transference of adipose fat and blood glucose from the liver, and are a major component of human skin oils (Wikipedia). De novo biosynthesis of triglycerides is also known as the phosphatidic acid pathway, and it is mainly associated with the liver and adipose tissue. All membrane-localized enzymes are coloured dark green in the image. First, dihydroxyacetone phosphate (or glycerone phosphate) from glycolysis is used by the cytosolic enzyme glycerol-3-phosphate dehydrogenase [NAD(+)] to synthesize sn-glycerol 3-phosphate. Second, the mitochondrial outer membrane enzyme glycerol-3-phosphate acyltransferase esterifies an acyl-group to the sn-1 position of sn-glycerol 3-phosphate to form 1-acyl-sn-glycerol 3-phosphate (lysophosphatidic acid or LPA). The next three steps are localized to the endoplasmic reticulum membrane. The enzyme 1-acyl-sn-glycerol-3-phosphate acyltransferase converts LPA into phosphatidic acid (1,2-diacyl-sn-glycerol 3-phosphate) by esterifying an acyl-group to the sn-2 position of the glycerol backbone. Next, magnesium-dependent phosphatidate phosphatase catalyzes the conversion of phosphatidic acid into diacylglycerol. Last, the enzyme diacylglycerol O-acyltransferase synthesizes triacylglycerol from diacylglycerol and a fatty acyl-CoA.

Reactions
1. NADH + Dihydroxyacetone phosphate + Hydrogen Ion => NAD + Glycerol 3-phosphate; catalyst: Glycerol-3-phosphate dehydrogenase [NAD(+)], cytoplasmic (GPD1)
2. Isodocosanoyl-CoA + Glycerol 3-phosphate => Coenzyme A + LPA(i-22:0/0:0); catalyst: Dihydroxyacetone phosphate acyltransferase (GNPAT)
3. Transport: LPA(i-22:0/0:0) [Mitochondrial Outer Membrane] => LPA(i-22:0/0:0) [Endoplasmic Reticulum Membrane]
4. LPA(i-22:0/0:0) + Lauroyl-CoA => Coenzyme A + PA(i-22:0/12:0); catalyst: 1-acyl-sn-glycerol-3-phosphate acyltransferase alpha (AGPAT1)
5. Water + PA(i-22:0/12:0) => DG(i-22:0/12:0/0:0) + Phosphate; catalyst: Lipin 1 (LPIN1)
6. Isoheptadecanoyl-CoA + DG(i-22:0/12:0/0:0) => Coenzyme A + TG(i-22:0/12:0/i-17:0); catalyst: Diacylglycerol O-acyltransferase 1 (DGAT1)

Linked pathways
Glycolysis via Dihydroxyacetone phosphate

Proteins
Glycerol-3-phosphate dehydrogenase [NAD(+)], cytoplasmic (GPD1, Q5EA88); Dihydroxyacetone phosphate acyltransferase (GNPAT, A4IF87); Lipin 1 (LPIN1, E1BPE8); Diacylglycerol O-acyltransferase 1 (DGAT1, Q8MK44); 1-acyl-sn-glycerol-3-phosphate acyltransferase alpha (AGPAT1, Q95JH2)

Metabolites
Coenzyme A; DG(i-22:0/12:0/0:0); Dihydroxyacetone phosphate; Glycerol 3-phosphate; Hydrogen Ion; Isodocosanoyl-CoA; Isoheptadecanoyl-CoA; LPA(i-22:0/0:0); Lauroyl-CoA; NAD; NADH; PA(i-22:0/12:0); Phosphate; TG(i-22:0/12:0/i-17:0); Water

References
PMID 8944226